One subsystem of Path2Models BMID000000140307, a genome-scale metabolic model of Streptococcus pneumoniae (strain ATCC BAA-255 / R6): 6 reactions and 6 genes.
The model assigns no subsystems; reactions are grouped by the KEGG pathway of their KEGG reaction, so a group may be only a fragment of its pathway. Arrows are two-way because the pipeline did not curate directions.

1. protoheme ferro-lyase (protoporphyrin-forming), EC 4.99.1.1
   2 H(+) + heme b <-> Fe(2+) + Protoporphyrin  (intracellular)
   Genes: spr0914 or MetaCyc_GJC8_925_MONOMER

2. protoporphyrinogen-IX:oxygen oxidoreductase, EC 1.3.3.4
   3 hydrogen peroxide + Protoporphyrin <-> protoporphyrinogen(2-) + 3 dioxygen  (intracellular)

3. Coproporphyrinogen:oxygen oxidoreductase(decarboxylating), EC 1.3.3.3
   2 H(+) + dioxygen + coproporphyrinogen III(4-) <-> 2 CO(2) + 2 H2O + protoporphyrinogen(2-)  (intracellular)
   Genes: spr1266 or MetaCyc_GJC8_1279_MONOMER

4. coproporphyrinogen-III:S-adenosyl-L-methionine oxidoreductase(decarboxylating), EC 1.3.99.22
   2 CO(2) + 2 5'-deoxyadenosine + protoporphyrinogen(2-) + 2 L-methionine zwitterion <-> 2 S-adenosyl-L-methionine + coproporphyrinogen III(4-)  (intracellular)
   Genes: spr1266

5. Uroporphyrinogen-III carboxy-lyase, EC 4.1.1.37
   4 H(+) + uroporphyrinogen III(8-) <-> 4 CO(2) + coproporphyrinogen III(4-)  (intracellular)

6. L-glutamate:tRNA(Glu) ligase (AMP-forming), EC 6.1.1.17, 6.1.1.24
   ATP + L-glutamate + tRNA(Glu) <-> diphosphate(3-) + AMP + L-glutamyl-tRNA(Glu)  (intracellular)
   Genes: spr1881 or MetaCyc_GJC8_1947_MONOMER

Genes: spr1266, spr0914, MetaCyc_GJC8_925_MONOMER, spr1881, MetaCyc_GJC8_1947_MONOMER, MetaCyc_GJC8_1279_MONOMER

Subsystem: Porphyrin and chlorophyll metabolism